Metabolic pathways - Phytohabitans suffuscus (part 10 of 10)
KEGG pathway psuu01100
Organism: Phytohabitans suffuscus (Prokaryotes > Bacteria > Actinomycetota > Phytohabitans)
Derived from the reference map by orthology, which does not show that the pathway is active here.

[Further reactions]
* N-Methylhistamine <=> Methylimidazole acetaldehyde. N-Methylhistamine + H2O + Oxygen <=> Methylimidazole acetaldehyde + Ammonia + Hydrogen peroxide (R04674, EC 1.4.3.4). Catalysed by monoamine oxidase: Psuf_009390.
* Nicotinamide-beta-riboside <=> Nicotinamide. Nicotinamide-beta-riboside + Orthophosphate <=> Nicotinamide + alpha-D-Ribose 1-phosphate (R02294, EC 2.4.2.1). Catalysed by purine-nucleoside phosphorylase: deoD.
* Nicotinamide-beta-riboside <=> Nicotinamide D-ribonucleotide. Nicotinamide D-ribonucleotide + H2O <=> Nicotinamide-beta-riboside + Orthophosphate (R02323, EC 3.1.3.5). Catalysed by 5'-nucleotidase: Psuf_041700; 5'-nucleotidase: Psuf_006780; 5'/3'-nucleotidase: surE.
* Nicotinamide D-ribonucleotide <=> NAD+. NAD+ + H2O <=> AMP + Nicotinamide D-ribonucleotide (R00103, EC 3.6.1.22). Catalysed by NAD+ diphosphatase: Psuf_024460.
* Nicotinamide D-ribonucleotide <=> NAD+. ATP + Nicotinamide D-ribonucleotide <=> Diphosphate + NAD+ (R00137, EC 2.7.7.18). Catalysed by nicotinate-nucleotide adenylyltransferase: nadD.
* Nicotinamide D-ribonucleotide <=> Nicotinate D-ribonucleotide. Nicotinamide D-ribonucleotide + H2O <=> Nicotinate D-ribonucleotide + Ammonia (R02322, EC 3.5.1.42). Catalysed by nicotinamide-nucleotide amidase: Psuf_050610.
* L-Rhamnose <=> L-Rhamnulose (R02437, EC 5.3.1.14). Catalysed by L-rhamnose isomerase / sugar isomerase: rhaA (Psuf_053010).
* L-Rhamnulose <=> L-Rhamnulose 1-phosphate. ATP + L-Rhamnulose <=> ADP + L-Rhamnulose 1-phosphate (R03014, EC 2.7.1.5). Catalysed by rhamnulokinase: Psuf_052980.
* 2-Dehydro-3-deoxy-L-rhamnonate <=> 2,4-Diketo-3-deoxy-L-fuconate. 2-Dehydro-3-deoxy-L-rhamnonate + NAD+ <=> 2,4-Diketo-3-deoxy-L-fuconate + NADH + H+ (R11339, EC 1.1.1.401). Catalysed by 2-dehydro-3-deoxy-L-rhamnonate dehydrogenase (NAD+): Psuf_070940.
* Deoxycytidine <=> Deoxyuridine. Deoxycytidine + H2O <=> Deoxyuridine + Ammonia (R02485, EC 3.5.4.5). Catalysed by cytidine deaminase: Psuf_026080.
* Deoxyuridine <=> dUMP. dUMP + H2O <=> Deoxyuridine + Orthophosphate (R02102, EC 3.1.3.5). Catalysed by 5'-nucleotidase: Psuf_041700; 5'-nucleotidase: Psuf_006780; 5'/3'-nucleotidase: surE.
* Deoxyuridine <=> Uracil. Deoxyuridine + Orthophosphate <=> Uracil + 2-Deoxy-D-ribose 1-phosphate (R02484, EC 2.4.2.4, 2.4.2.1). Catalysed by thymidine phosphorylase: deoA; purine-nucleoside phosphorylase: deoD.
* (R)-S-Lactoylglutathione <=> Methylglyoxal. (R)-S-Lactoylglutathione <=> Glutathione + Methylglyoxal (R02530, EC 4.4.1.5). Catalysed by lactoylglutathione lyase: Psuf_071960.
* beta-D-Fructose 6-phosphate <=> alpha-D-Glucose 6-phosphate. alpha-D-Glucose 6-phosphate <=> beta-D-Fructose 6-phosphate (R02740, EC 5.3.1.9). Catalysed by glucose-6-phosphate isomerase: pgi, pgi2; glucose/mannose-6-phosphate isomerase: Psuf_023610.
* 2-Deoxy-D-ribose 5-phosphate <=> D-Glyceraldehyde 3-phosphate. 2-Deoxy-D-ribose 5-phosphate <=> D-Glyceraldehyde 3-phosphate + Acetaldehyde (R01066, EC 4.1.2.4). Catalysed by deoxyribose-phosphate aldolase: Psuf_025840.
* 2-Deoxy-D-ribose 5-phosphate <=> Deoxyribose. 2-Deoxy-D-ribose 5-phosphate + ADP <=> Deoxyribose + ATP (R02750, EC 2.7.1.15). Catalysed by ribokinase: Psuf_047320, rbsK_1.
* 3-Oxoacyl-[acyl-carrier protein] <=> (3R)-3-Hydroxyacyl-[acyl-carrier protein]. (3R)-3-Hydroxyacyl-[acyl-carrier protein] + NADP+ <=> 3-Oxoacyl-[acyl-carrier protein] + NADPH + H+ (R02767, EC 1.1.1.100). Catalysed by 3-oxoacyl-[acyl-carrier protein] reductase: fabG_3, Psuf_007180, fabG_6, Psuf_012190, Psuf_027080, fabG_7, Psuf_044610, fabG_8, Psuf_074520, yjdA, Psuf_074770, Psuf_078710, fabG_12, fabG_13.
* (3R)-3-Hydroxyacyl-[acyl-carrier protein] <=> trans-2,3-Dehydroacyl-[acyl-carrier protein]. (3R)-3-Hydroxyacyl-[acyl-carrier protein] <=> trans-2,3-Dehydroacyl-[acyl-carrier protein] + H2O (R10208, EC 4.2.1.59). Catalysed by 3-hydroxyacyl-[acyl-carrier-protein] dehydratase: Psuf_092950, Psuf_092960.
* UDP-N-acetylmuramoyl-L-alanyl-gamma-D-glutamyl-L-lysine <=> UDPMurNAc(oyl-L-Ala-D-gamma-Glu-L-Lys-D-Ala-D-Ala). ATP + UDP-N-acetylmuramoyl-L-alanyl-gamma-D-glutamyl-L-lysine + D-Alanyl-D-alanine <=> ADP + Orthophosphate + UDPMurNAc(oyl-L-Ala-D-gamma-Glu-L-Lys-D-Ala-D-Ala) (R04573, EC 6.3.2.10). Catalysed by UDP-N-acetylmuramoyl-tripeptide--D-alanyl-D-alanine ligase: murF.
* UDPMurNAc(oyl-L-Ala-D-gamma-Glu-L-Lys-D-Ala-D-Ala) <=> MurAc(oyl-L-Ala-D-gamma-Glu-L-Lys-D-Ala-D-Ala)-diphospho-undecaprenol. UDPMurNAc(oyl-L-Ala-D-gamma-Glu-L-Lys-D-Ala-D-Ala) + di-trans,poly-cis-Undecaprenyl phosphate <=> UMP + MurAc(oyl-L-Ala-D-gamma-Glu-L-Lys-D-Ala-D-Ala)-diphospho-undecaprenol (R05629, EC 2.7.8.13). Catalysed by phospho-N-acetylmuramoyl-pentapeptide-transferase: mraY.
* MurAc(oyl-L-Ala-D-gamma-Glu-L-Lys-D-Ala-D-Ala)-diphospho-undecaprenol <=> Undecaprenyl-diphospho-N-acetylmuramoyl-(N-acetylglucosamine)-L-alanyl-gamma-D-glutamyl-L-lysyl-D-alanyl-D-alanine. MurAc(oyl-L-Ala-D-gamma-Glu-L-Lys-D-Ala-D-Ala)-diphospho-undecaprenol + UDP-N-acetyl-alpha-D-glucosamine <=> Undecaprenyl-diphospho-N-acetylmuramoyl-(N-acetylglucosamine)-L-alanyl-gamma-D-glutamyl-L-lysyl-D-alanyl-D-alanine + UDP (R05662, EC 2.4.1.227). Catalysed by UDP-N-acetylglucosamine--N-acetylmuramyl-(pentapeptide) pyrophosphoryl-undecaprenol N-acetylglucosamine transferase: murG_1, murG_2.
* Undecaprenyl-diphospho-N-acetylmuramoyl-(N-acetylglucosamine)-L-alanyl-gamma-D-glutamyl-L-lysyl-D-alanyl-D-alanine <=> Undecaprenyl-diphospho-N-acetylmuramoyl-(N-acetylglucosamine)-L-alanyl-D-isoglutaminyl-L-lysyl-D-alanyl-D-alanine. ATP + Undecaprenyl-diphospho-N-acetylmuramoyl-(N-acetylglucosamine)-L-alanyl-gamma-D-glutamyl-L-lysyl-D-alanyl-D-alanine + Ammonia <=> ADP + Orthophosphate + Undecaprenyl-diphospho-N-acetylmuramoyl-(N-acetylglucosamine)-L-alanyl-D-isoglutaminyl-L-lysyl-D-alanyl-D-alanine (R05030, EC 6.3.5.13). Catalysed by lipid II isoglutaminyl synthase (glutamine-hydrolysing): Psuf_056720; lipid II isoglutaminyl synthase (glutamine-hydrolysing): Psuf_056730.
* XTP <=> Xanthosine 5'-phosphate. XTP + H2O <=> Xanthosine 5'-phosphate + Diphosphate (R02720, EC 3.6.1.66). Catalysed by XTP/dITP diphosphohydrolase: Psuf_022410.
* 5-Hydroxyindoleacetaldehyde <=> Serotonin. Serotonin + H2O + Oxygen <=> 5-Hydroxyindoleacetaldehyde + Ammonia + Hydrogen peroxide (R02908, EC 1.4.3.4). Catalysed by monoamine oxidase: Psuf_009390.
* Pantetheine <=> Pantetheine 4'-phosphate. ATP + Pantetheine <=> ADP + Pantetheine 4'-phosphate (R02971, EC 2.7.1.33). Catalysed by type III pantothenate kinase: coaX.
* UDP-N-acetylmuramoyl-L-alanine <=> UDP-N-acetylmuramate. ATP + UDP-N-acetylmuramate + L-Alanine <=> ADP + Orthophosphate + UDP-N-acetylmuramoyl-L-alanine (R03193, EC 6.3.2.8). Catalysed by UDP-N-acetylmuramate--alanine ligase: murC (Psuf_056840).
* O-Acetyl-L-homoserine <=> L-Cystathionine. O-Acetyl-L-homoserine + L-Cysteine <=> L-Cystathionine + Acetate (R03217, EC 2.5.1.48). Catalysed by cystathionine gamma-synthase: Psuf_024350.
* 4-Trimethylammoniobutanal <=> 4-Trimethylammoniobutanoate. 4-Trimethylammoniobutanal + NAD+ + H2O <=> 4-Trimethylammoniobutanoate + NADH + H+ (R03283, EC 1.2.1.3). Catalysed by aldehyde dehydrogenase (NAD+): Psuf_004050, Psuf_023670, Psuf_025850.
* 2-Carboxy-2,5-dihydro-5-oxofuran-2-acetate <=> 3-Carboxy-cis,cis-muconate (R03307, EC 5.5.1.2). Catalysed by 3-carboxy-cis,cis-muconate cycloisomerase: Psuf_049690.
* 3-Carboxy-cis,cis-muconate <=> 3,4-Dihydroxybenzoate. 3,4-Dihydroxybenzoate + Oxygen <=> 3-Carboxy-cis,cis-muconate (R01631, EC 1.13.11.3). Catalysed by protocatechuate 3,4-dioxygenase, alpha subunit: pcaG (Psuf_049700); protocatechuate 3,4-dioxygenase, beta subunit: Psuf_049710.
* (R)-3-(4-Hydroxyphenyl)lactate <=> 3-(4-Hydroxyphenyl)pyruvate. (R)-3-(4-Hydroxyphenyl)lactate + NAD+ <=> 3-(4-Hydroxyphenyl)pyruvate + NADH + H+ (R03337, EC 1.1.1.237). Catalysed by hydroxycarboxylate dehydrogenase B: Psuf_086470.
* (R)-3-(4-Hydroxyphenyl)lactate <=> 3-(4-Hydroxyphenyl)pyruvate. (R)-3-(4-Hydroxyphenyl)lactate + NADP+ <=> 3-(4-Hydroxyphenyl)pyruvate + NADPH + H+ (R03339, EC 1.1.1.237). Catalysed by hydroxycarboxylate dehydrogenase B: Psuf_086470.
* 3-(2,3-Dihydroxyphenyl)propanoate <=> 2-Hydroxy-6-oxonona-2,4-diene-1,9-dioate. 3-(2,3-Dihydroxyphenyl)propanoate + Oxygen <=> 2-Hydroxy-6-oxonona-2,4-diene-1,9-dioate (R04376, EC 1.13.11.16). Catalysed by 2,3-dihydroxyphenylpropionate 1,2-dioxygenase: mhpB_1, mhpB_2.
* 2-Carboxy-2,5-dihydro-5-oxofuran-2-acetate <=> 2-Oxo-2,3-dihydrofuran-5-acetate. 2-Carboxy-2,5-dihydro-5-oxofuran-2-acetate <=> 2-Oxo-2,3-dihydrofuran-5-acetate + CO2 (R03470, EC 4.1.1.44). Catalysed by 4-carboxymuconolactone decarboxylase: pcaC_1 (Psuf_049670), Psuf_060570, Psuf_067520, pcaC_2 (Psuf_073250), Psuf_091720.
* 3'-AMP <=> Adenosine. 3'-AMP + H2O <=> Adenosine + Orthophosphate (R01562, EC 3.1.3.6). Catalysed by 5'/3'-nucleotidase: surE.
* 3'-UMP <=> Uridine. 3'-UMP + H2O <=> Uridine + Orthophosphate (R01877, EC 3.1.3.6). Catalysed by 5'/3'-nucleotidase: surE.
* Carbamate <=> Carbamoyl phosphate. ATP + Carbamate <=> ADP + Carbamoyl phosphate (R01395, EC 6.3.5.5). Catalysed by carbamoyl-phosphate synthase large subunit: Psuf_063820, Psuf_063830; carbamoyl-phosphate synthase small subunit: carA.
* D-Allose 6-phosphate <=> D-Allulose 6-phosphate (R09030, EC 5.3.1.6). Catalysed by ribose 5-phosphate isomerase B: Psuf_019290, rpiB, Psuf_084870.
* L-Selenocysteine <=> L-Alanine + Hydrogen selenide. L-Selenocysteine + Reduced acceptor <=> Hydrogen selenide + L-Alanine + Acceptor (R03599, EC 4.4.1.16). Catalysed by cysteine desulfurase / selenocysteine lyase: csd (Psuf_007360).
* 2-Dehydro-3-deoxy-L-fuconate <=> L-Fuconate. L-Fuconate <=> 2-Dehydro-3-deoxy-L-fuconate + H2O (R03688, EC 4.2.1.68). Catalysed by L-fuconate dehydratase: Psuf_028840, Psuf_089300.
* Aminoacetone <=> Methylglyoxal. Aminoacetone + H2O + Oxygen <=> Methylglyoxal + Ammonia + Hydrogen peroxide (R02529, EC 1.4.3.21, 1.4.3.4). Catalysed by monoamine oxidase: Psuf_009390; primary-amine oxidase: Psuf_004010, Psuf_055110.
* Phylloquinone <=> Phylloquinol. Phylloquinone + NADH + H+ <=> Phylloquinol + NAD+ (R03816, EC 1.6.5.2). Catalysed by NAD(P)H dehydrogenase (quinone): wrbA; NAD(P)H dehydrogenase (quinone): Psuf_014880, Psuf_077310.
* Glutaminyl-tRNA <=> L-Glutamyl-tRNA(Gln). Glutaminyl-tRNA + L-Glutamate + Orthophosphate + ADP <=> L-Glutamyl-tRNA(Gln) + L-Glutamine + ATP + H2O (R03905, EC 6.3.5.7). Catalysed by aspartyl-tRNA(Asn)/glutamyl-tRNA(Gln) amidotransferase subunit A: gatA_1 (Psuf_047800), gatA_2 (Psuf_057490), Psuf_085970, Psuf_086550; aspartyl-tRNA(Asn)/glutamyl-tRNA(Gln) amidotransferase subunit B: Psuf_047810; aspartyl-tRNA(Asn)/glutamyl-tRNA(Gln) amidotransferase subunit C: gatC (Psuf_047790).
* 3'-CMP <=> Cytidine. 3'-CMP + H2O <=> Cytidine + Orthophosphate (R02370, EC 3.1.3.6). Catalysed by 5'/3'-nucleotidase: surE.
* 2-Hydroxyglutarate <=> 2-Hydroxyglutaryl-CoA. Acetyl-CoA + 2-Hydroxyglutarate <=> Acetate + 2-Hydroxyglutaryl-CoA (R04000, EC 2.8.3.12). Catalysed by glutaconate CoA-transferase, subunit A: gctA (Psuf_049730), Psuf_083230; glutaconate CoA-transferase, subunit B: gctB (Psuf_049720), Psuf_083170, Psuf_083180.
* 3-Hydroxyisovaleryl-CoA <=> 3-Methylcrotonyl-CoA. 3-Hydroxyisovaleryl-CoA <=> 3-Methylcrotonyl-CoA + H2O (R04137, EC 4.2.1.17). Catalysed by enoyl-CoA hydratase: Psuf_047520, Psuf_059350; 3-hydroxyacyl-CoA dehydrogenase / enoyl-CoA hydratase / 3-hydroxybutyryl-CoA epimerase: Psuf_001520.
* Globoside <=> alpha-D-Galactosyl-(1->4)-beta-D-galactosyl-(1->4)-beta-D-glucosyl-(1<->1)-ceramide. alpha-D-Galactosyl-(1->4)-beta-D-galactosyl-(1->4)-beta-D-glucosyl-(1<->1)-ceramide + N-Acetyl-D-galactosamine <=> Globoside + H2O (R04184, EC 3.2.1.52). Catalysed by hexosaminidase: nagZ.
* alpha-D-Galactosyl-(1->4)-beta-D-galactosyl-(1->4)-beta-D-glucosyl-(1<->1)-ceramide <=> Lactosylceramide. alpha-D-Galactosyl-(1->4)-beta-D-galactosyl-(1->4)-beta-D-glucosyl-(1<->1)-ceramide + H2O <=> D-Galactose + Lactosylceramide (R03618, EC 3.2.1.22). Catalysed by alpha-galactosidase: Psuf_000080, galA_1, galA_2, Psuf_080560.
* (2S,3S)-3-Hydroxy-2-methylbutanoyl-CoA <=> 2-Methylacetoacetyl-CoA. (2S,3S)-3-Hydroxy-2-methylbutanoyl-CoA + NAD+ <=> 2-Methylacetoacetyl-CoA + NADH + H+ (R04203, EC 1.1.1.35). Catalysed by 3-hydroxyacyl-CoA dehydrogenase / enoyl-CoA hydratase / 3-hydroxybutyryl-CoA epimerase: Psuf_001520.
* (2S,3S)-3-Hydroxy-2-methylbutanoyl-CoA <=> 2-Methylbut-2-enoyl-CoA. (2S,3S)-3-Hydroxy-2-methylbutanoyl-CoA <=> 2-Methylbut-2-enoyl-CoA + H2O (R04204, EC 4.2.1.17). Catalysed by enoyl-CoA hydratase: Psuf_047520, Psuf_059350; 3-hydroxyacyl-CoA dehydrogenase / enoyl-CoA hydratase / 3-hydroxybutyryl-CoA epimerase: Psuf_001520.
* 2-Methylbut-2-enoyl-CoA <=> (S)-2-Methylbutanoyl-CoA. (S)-2-Methylbutanoyl-CoA + Acceptor <=> 2-Methylbut-2-enoyl-CoA + Reduced acceptor (R03172, EC 1.3.8.5, 1.3.8.7). Catalysed by acyl-CoA dehydrogenase: Psuf_000940, acd_1, Psuf_010760, Psuf_012000, acd_2, acd_3, Psuf_065350, acd_4; short-chain 2-methylacyl-CoA dehydrogenase: Psuf_032120.
* 4-Carboxy-4-hydroxy-2-oxoadipate <=> (1E)-4-Oxobut-1-ene-1,2,4-tricarboxylate. 4-Carboxy-4-hydroxy-2-oxoadipate <=> (1E)-4-Oxobut-1-ene-1,2,4-tricarboxylate + H2O (R04478, EC 4.2.1.83). Catalysed by 4-oxalmesaconate hydratase: fldW (Psuf_076030).
* N-Acetyl-D-galactosaminyl-(N-acetylneuraminyl)-D-galactosyl-D-glucosylceramide <=> GM3. N-Acetyl-D-galactosaminyl-(N-acetylneuraminyl)-D-galactosyl-D-glucosylceramide + H2O <=> GM3 + N-Acetyl-D-galactosamine (R04586, EC 3.2.1.52). Catalysed by hexosaminidase: nagZ.
* 3-(3-Hydroxyphenyl)propanoic acid <=> 3-(2,3-Dihydroxyphenyl)propanoate. 3-(3-Hydroxyphenyl)propanoic acid + Oxygen + NADH + H+ <=> 3-(2,3-Dihydroxyphenyl)propanoate + H2O + NAD+ (R06786, EC 1.14.13.127). Catalysed by 3-(3-hydroxy-phenyl)propionate hydroxylase: mhpA, Psuf_083160.
* Phenylpropanoate <=> cis-3-(Carboxy-ethyl)-3,5-cyclo-hexadiene-1,2-diol. Phenylpropanoate + Oxygen + NADH + H+ <=> cis-3-(Carboxy-ethyl)-3,5-cyclo-hexadiene-1,2-diol + NAD+ (R06782, EC 1.14.12.19). Catalysed by 3-phenylpropionate/trans-cinnamate dioxygenase ferredoxin reductase component: Psuf_016770, Psuf_076040; 3-phenylpropionate/trans-cinnamate dioxygenase ferredoxin component: Psuf_007380.
* 5-Hydroxyindoleacetaldehyde <=> 5-Hydroxyindoleacetate. 5-Hydroxyindoleacetaldehyde + NAD+ + H2O <=> 5-Hydroxyindoleacetate + H+ + NADH (R04903, EC 1.2.1.3). Catalysed by aldehyde dehydrogenase (NAD+): Psuf_004050, Psuf_023670, Psuf_025850.
* 5-Hydroxykynurenamine <=> 4,6-Dihydroxyquinoline. 5-Hydroxykynurenamine + H2O + Oxygen <=> 4,6-Dihydroxyquinoline + Ammonia + Hydrogen peroxide + H2O (R04908, EC 1.4.3.4). Catalysed by monoamine oxidase: Psuf_009390.
* Se-Methyl-L-selenocysteine <=> Methaneselenol. Se-Methyl-L-selenocysteine + H2O <=> Pyruvate + Ammonia + Methaneselenol (R09366, EC 4.4.1.1). Catalysed by cystathionine gamma-lyase: cysA_1.
* L-Selenocysteine <=> L-Selenocystathionine. O-Phosphorylhomoserine + L-Selenocysteine <=> L-Selenocystathionine + Orthophosphate (R04944, EC 2.5.1.48). Catalysed by cystathionine gamma-synthase: Psuf_024350.
* Selenohomocysteine <=> L-Selenomethionine. Selenohomocysteine + 5-Methyltetrahydropteroyltri-L-glutamate <=> L-Selenomethionine + Tetrahydropteroyltri-L-glutamate (R09365, EC 2.1.1.13, 2.1.1.14). Catalysed by 5-methyltetrahydrofolate--homocysteine methyltransferase: Psuf_079720, Psuf_079730; 5-methyltetrahydropteroyltriglutamate--homocysteine methyltransferase: metE_2, metE_3, Psuf_082860, Psuf_082970.
* L-Selenomethionine <=> Methaneselenol. L-Selenomethionine + H2O <=> Methaneselenol + Ammonia + 2-Oxobutanoate (R04770, EC 4.4.1.1). Catalysed by cystathionine gamma-lyase: cysA_1.
* L-Selenomethionine <=> Selenomethionyl-tRNA(Met). ATP + L-Selenomethionine + tRNA(Met) <=> AMP + Diphosphate + Selenomethionyl-tRNA(Met) (R04773, EC 6.1.1.10). Catalysed by methionyl-tRNA synthetase: metG (Psuf_009490), Psuf_026530.
* L-Selenocysteine <=> L-Selenocystathionine. O-Succinyl-L-homoserine + L-Selenocysteine <=> L-Selenocystathionine + Succinate (R04946, EC 2.5.1.48). Catalysed by cystathionine gamma-synthase: Psuf_024350.
* GA2 <=> Lactosylceramide. GA2 + H2O <=> Lactosylceramide + N-Acetyl-D-galactosamine (R03492, EC 3.2.1.52). Catalysed by hexosaminidase: nagZ.
* Guanosine 3'-phosphate <=> Guanosine. Guanosine 3'-phosphate + H2O <=> Guanosine + Orthophosphate (R02148, EC 3.1.3.6). Catalysed by 5'/3'-nucleotidase: surE.
* trans-3-Chloroacrylic acid <=> trans-3-Chloroallyl aldehyde. trans-3-Chloroallyl aldehyde + H2O <=> trans-3-Chloroacrylic acid + 2 H+ (R05237, EC 1.2.1.3). Catalysed by aldehyde dehydrogenase (NAD+): Psuf_004050, Psuf_023670, Psuf_025850.
* trans-3-Chloroallyl aldehyde <=> trans-3-Chloro-2-propene-1-ol. trans-3-Chloro-2-propene-1-ol + NAD+ <=> trans-3-Chloroallyl aldehyde + NADH + H+ (R05233, EC 1.1.1.1). Catalysed by S-(hydroxymethyl)glutathione dehydrogenase / alcohol dehydrogenase: Psuf_012150; alcohol dehydrogenase, propanol-preferring: Psuf_068470, Psuf_077100, Psuf_094090.
* cis-3-Chloroacrylic acid <=> cis-3-Chloroallyl aldehyde. cis-3-Chloroallyl aldehyde + H2O <=> cis-3-Chloroacrylic acid + 2 H+ (R05238, EC 1.2.1.3). Catalysed by aldehyde dehydrogenase (NAD+): Psuf_004050, Psuf_023670, Psuf_025850.
* cis-3-Chloroallyl aldehyde <=> cis-3-Chloro-2-propene-1-ol. cis-3-Chloro-2-propene-1-ol + NAD+ <=> cis-3-Chloroallyl aldehyde + NADH + H+ (R05234, EC 1.1.1.1). Catalysed by S-(hydroxymethyl)glutathione dehydrogenase / alcohol dehydrogenase: Psuf_012150; alcohol dehydrogenase, propanol-preferring: Psuf_068470, Psuf_077100, Psuf_094090.
* Chloroacetic acid <=> Chloroacetaldehyde. Chloroacetaldehyde + NAD+ + H2O <=> Chloroacetic acid + NADH + H+ (R05286, EC 1.2.1.3). Catalysed by aldehyde dehydrogenase (NAD+): Psuf_004050, Psuf_023670, Psuf_025850.
* Chloroacetic acid <=> Glycolate. Chloroacetic acid + H2O <=> Glycolate + Hydrochloric acid (R05287, EC 3.8.1.3). Catalysed by haloacetate dehalogenase: Psuf_068380, Psuf_074830.
* Adipyl-CoA <=> 5-Carboxy-2-pentenoyl-CoA. Adipyl-CoA + FAD <=> 5-Carboxy-2-pentenoyl-CoA + FADH2 (R06943, EC 1.3.99.-). Catalysed by acyl-CoA dehydrogenase: Psuf_059100.
* 2-Chloromaleylacetate <=> 2-Maleylacetate. 2-Chloromaleylacetate + NADH <=> 2-Maleylacetate + NAD+ + Cl- (R05355, EC 1.3.1.32). Catalysed by maleylacetate reductase: Psuf_069700.
* cis-2-Chloro-4-carboxymethylenebut-2-en-1,4-olide <=> 2-Chloromaleylacetate. cis-2-Chloro-4-carboxymethylenebut-2-en-1,4-olide + H2O <=> 2-Chloromaleylacetate (R05511, EC 3.1.1.45). Catalysed by carboxymethylenebutenolidase: Psuf_042520, Psuf_082130.
* 4-Chlorocatechol <=> 5-Chloro-2-hydroxymuconic semialdehyde. 4-Chlorocatechol + Oxygen <=> 5-Chloro-2-hydroxymuconic semialdehyde (R05406, EC 1.13.11.2). Catalysed by catechol 2,3-dioxygenase: Psuf_068270.
* Biuret <=> Urea-1-carboxylate. Biuret + H2O <=> Urea-1-carboxylate + Ammonia (R05563, EC 3.5.1.84). Catalysed by biuret amidohydrolase: Psuf_003990, Psuf_025090.
* Cobalt-precorrin 3 <=> Cobalt-precorrin 4. Cobalt-precorrin 3 + S-Adenosyl-L-methionine <=> Cobalt-precorrin 4 + S-Adenosyl-L-homocysteine (R05809, EC 2.1.1.131). Catalysed by precorrin-2 C20-methyltransferase / precorrin-3B C17-methyltransferase: cobI.
* Phenanthrene-3,4-diol <=> 2-Hydroxy-2H-benzo[h]chromene-2-carboxylate. Phenanthrene-3,4-diol + Oxygen <=> 2-Hydroxy-2H-benzo[h]chromene-2-carboxylate (R05650, EC 1.13.11.-). Catalysed by extradiol dioxygenase: Psuf_083300.
* 3-Fluoro-cis,cis-muconate <=> 4-Fluoromuconolactone (R08116, EC 5.5.1.1). Catalysed by muconate cycloisomerase: Psuf_018500.
* 4-Fluoromuconolactone <=> 2-Maleylacetate. 4-Fluoromuconolactone + H2O <=> 2-Maleylacetate + Hydrofluoric acid (R08121, EC 3.1.1.45). Catalysed by carboxymethylenebutenolidase: Psuf_042520, Psuf_082130.
* 1D-chiro-Inositol <=> 1-Keto-D-chiro-inositol. 1D-chiro-Inositol + NAD+ <=> 1-Keto-D-chiro-inositol + NADH + H+ (R09951, EC 1.1.1.369). Catalysed by myo-inositol 2-dehydrogenase / D-chiro-inositol 1-dehydrogenase: Psuf_088560.
* Linamarin <=> Acetone cyanohydrin. Linamarin + H2O <=> Acetone cyanohydrin + beta-D-Glucose (R10040, EC 3.2.1.21). Catalysed by beta-glucosidase: Psuf_017290, Psuf_017300, Psuf_053520, Psuf_057620, Psuf_060620, Psuf_084600, Psuf_084900, Psuf_086010, Psuf_086020; beta-glucosidase: Psuf_006010, Psuf_014410, Psuf_027870, Psuf_052680, Psuf_075630, Psuf_086920.
* Propan-2-ol <=> Acetone. Propan-2-ol + NAD+ <=> Acetone + NADH + H+ (R10703, EC 1.1.1.-). Catalysed by alcohol dehydrogenase: Psuf_091600.
* (S)-2-Aminobutanoate <=> 2-Oxobutanoate. (S)-2-Aminobutanoate + 2-Oxoglutarate <=> 2-Oxobutanoate + L-Glutamate (R10991, EC 2.6.1.42). Catalysed by branched-chain amino acid aminotransferase: Psuf_048080, ilvE2.
* (S)-2-Aminobutanoate <=> gamma-L-Glutamyl-L-2-aminobutyrate. ATP + L-Glutamate + (S)-2-Aminobutanoate <=> ADP + Orthophosphate + gamma-L-Glutamyl-L-2-aminobutyrate (R10993, EC 6.3.2.2). Catalysed by glutamate---cysteine ligase: Psuf_014110, gshA.
* Acyl-[acyl-carrier protein] <=> Acyl phosphate. Acyl-[acyl-carrier protein] + Orthophosphate <=> Acyl phosphate + Acyl-carrier protein (R12240, EC 2.3.1.274). Catalysed by phosphate acyltransferase: Psuf_048680.
* UDP-N-acetylmuramoyl-L-alanine <=> UDP-N-acetyl-alpha-D-muramoyl-L-alanyl-L-glutamate. ATP + UDP-N-acetylmuramoyl-L-alanine + L-Glutamate <=> ADP + Orthophosphate + UDP-N-acetyl-alpha-D-muramoyl-L-alanyl-L-glutamate (R12272, EC 6.3.2.53). Catalysed by UDP-N-acetylmuramoyl-L-alanine---L-glutamate ligase: murD (Psuf_006650).
* UDP-N-acetyl-alpha-D-muramoyl-L-alanyl-L-glutamate <=> UDP-N-acetylmuramoyl-L-alanyl-D-glutamate. ATP + UDP-N-acetyl-alpha-D-muramoyl-L-alanyl-L-glutamate + H2O <=> AMP + Diphosphate + UDP-N-acetylmuramoyl-L-alanyl-D-glutamate (R12271, EC 5.1.1.23). Catalysed by UDP-N-acetyl-alpha-D-muramoyl-L-alanyl-L-glutamate epimerase: Psuf_006660.
* Bilirubin <=> Biliverdin. Bilirubin + Oxidised coenzyme F420-(gamma-Glu)n <=> Biliverdin + Reduced coenzyme F420-(gamma-Glu)n (R12481, EC 1.3.98.-). Catalysed by F420H(2)-dependent biliverdin reductase: Psuf_062690.
* Daidzin <=> Daidzein. Daidzin + H2O <=> Daidzein + beta-D-Glucose (R13051, EC 3.2.1.21). Catalysed by beta-glucosidase: Psuf_017290, Psuf_017300, Psuf_053520, Psuf_057620, Psuf_060620, Psuf_084600, Psuf_084900, Psuf_086010, Psuf_086020; beta-glucosidase: Psuf_006010, Psuf_014410, Psuf_027870, Psuf_052680, Psuf_075630, Psuf_086920.
* Acyl-[acyl-carrier protein] + Malonyl-[acyl-carrier protein] <=> 3-Oxoacyl-[acyl-carrier protein] + CO2 + Acyl-carrier protein (R02768, EC 2.3.1.179). Catalysed by 3-oxoacyl-[acyl-carrier-protein] synthase II: Psuf_000360, Psuf_000570, Psuf_001140, Psuf_005130, Psuf_005210, fabF, Psuf_016250, fabF-1, Psuf_016380, Psuf_016640, Psuf_018830, Psuf_064600, Psuf_066820.

[Other genes on the map]
* desC_1 (Psuf_026400): stearoyl-CoA desaturase [K00507; EC 1.14.19.1]
* desC_2 (Psuf_078920): stearoyl-CoA desaturase [K00507; EC 1.14.19.1]
* Psuf_083510: hypothetical protein [K02107]
* atpB (Psuf_019670): ATP synthase subunit a [K02108]
* atpF (Psuf_019650): ATP synthase subunit b [K02109]
* atpE (Psuf_019660): ATP synthase subunit c [K02110]
* atpA (Psuf_019630): ATP synthase subunit alpha [K02111; EC 7.1.2.2, 7.2.2.1]
* Psuf_019600: hypothetical protein [K02112; EC 7.1.2.2, 7.2.2.1]
* atpH (Psuf_019640): ATP synthase subunit delta [K02113]
* Psuf_019580: hypothetical protein [K02114]
* atpG (Psuf_019620): ATP synthase gamma chain [K02115]
* Psuf_019610: hypothetical protein [K02133; EC 7.1.2.2]
* coxA_1 (Psuf_022600): cytochrome c oxidase subunit 1 [K02274; EC 7.1.1.9]
* coxA_2 (Psuf_078210): cytochrome c oxidase subunit 1 [K02274; EC 7.1.1.9]
* coxB (Psuf_013120): cytochrome c oxidase subunit II [K02275; EC 7.1.1.9]
* ctaE (Psuf_013050): putative cytochrome c oxidase subunit 3 [K02276; EC 7.1.1.9]
* Psuf_056780: cell division protein [K03587; EC 3.4.16.4]
* Psuf_042600: NADH dehydrogenase [K03885; EC 1.6.5.9]
* Psuf_077080: hypothetical protein [K03885; EC 1.6.5.9]
* Psuf_013040: putative ubiquinol-cytochrome c reductase cytochrome c subunit [K03889; EC 7.1.1.8]
* qcrA (Psuf_013030): ubiquinol-cytochrome c reductase iron-sulfur subunit [K03890; EC 7.1.1.8]
* Psuf_013020: hypothetical protein [K03891; EC 7.1.1.8]
* pbpA (Psuf_031910): penicillin-binding protein A [K05364]
* Psuf_089380: hypothetical protein [K07258; EC 3.4.16.4]
* Psuf_029830: hypothetical protein [K07259; EC 3.4.16.4, 3.4.21.-]
* Psuf_015740: hypothetical protein [K08738]
* Psuf_056450: hypothetical protein [K08738]
* Psuf_082180: hypothetical protein [K08738]
* Psuf_088320: lysine/ornithine N-monooxygenase [K10531; EC 1.14.13.195, 1.14.13.196]
* aftA (Psuf_014910): arabinofuranosyltransferase AftA [K13686; EC 2.4.2.46]
* Psuf_046590: hypothetical protein [K14340; EC 2.4.1.-]
* Psuf_068450: membrane protein [K16937; EC 1.8.5.2]
* Psuf_072760: hypothetical protein [K16937; EC 1.8.5.2]
* Psuf_083480: membrane protein [K16937; EC 1.8.5.2]
* Psuf_037270: acyl-CoA--6-aminopenicillanic acid acyl-transferase [K19200]
* Psuf_070640: hypothetical protein [K21160]
* Psuf_058070: enediyne biosynthesis protein [K21161]
* Psuf_069990: enediyne biosynthesis protein [K21161]
* Psuf_058060: RNA-binding protein [K21162]
* Psuf_070030: RNA-binding protein [K21162]
* Psuf_058050: hypothetical protein [K21163]
* Psuf_070050: hypothetical protein [K21163]
* Psuf_070680: hypothetical protein [K21164]
* Psuf_070090: hypothetical protein [K21165]
* Psuf_070100: oxidoreductase [K21166]
* Psuf_070110: wyosine base formation [K21167]
* Psuf_058480: homocysteine S-methyltransferase [K21169]
* csdB (Psuf_058510): cysteine desulfurase [K21171]
* Psuf_058490: hypothetical protein [K21172]
* metB (Psuf_058470): cystathionine gamma-synthase [K21173]
* Psuf_058380: hypothetical protein [K21174]
* gdh (Psuf_039930): threonine dehydrogenase [K22969; EC 1.1.1.47]
* Psuf_013110: cytochrome c oxidase polypeptide 4 [K27109; EC 7.1.1.9]

[Modules complete in this genome]
* Valine/isoleucine biosynthesis, pyruvate => valine / 2-oxobutanoate => isoleucine (M00019)
* Cysteine biosynthesis, serine => cysteine (M00021)
* Riboflavin biosynthesis, plants and bacteria, GTP => riboflavin/FMN/FAD (M00125)
* C10-C20 isoprenoid biosynthesis, bacteria (M00364)
* C10-C20 isoprenoid biosynthesis, archaea (M00365)
* Histidine biosynthesis, PRPP => histidine (M00026)
* Ornithine biosynthesis, glutamate => ornithine (M00028)
* Methionine degradation (M00035)
* De novo purine biosynthesis, PRPP + glutamine => IMP (M00048)
* Adenine ribonucleotide biosynthesis, IMP => ADP,ATP (M00049)
* Guanine ribonucleotide biosynthesis, IMP => GDP,GTP (M00050)
* Pyrimidine ribonucleotide biosynthesis, UMP => UDP/UTP,CDP/CTP (M00052)
* Deoxyribonucleotide biosynthesis, ADP/GDP/CDP/UDP => dATP/dGTP/dCTP/dUTP (M00053)
* beta-Oxidation, acyl-CoA synthesis (M00086)
* Glucuronate degradation, glucuronate => pyruvate + glyceraldehyde-3P (M00061)
* Cysteine biosynthesis, homocysteine + serine => cysteine (M00338)
* NADH:quinone oxidoreductase, prokaryotes (M00144)
* Citrate cycle, first carbon oxidation, oxaloacetate => 2-oxoglutarate (M00010)
* Citrate cycle, second carbon oxidation, 2-oxoglutarate => oxaloacetate (M00011)
* Glyoxylate cycle (M00012)
* Glycolysis, core module involving three-carbon compounds (M00002)
* Gluconeogenesis, oxaloacetate => fructose-6P (M00003)
* Pentose phosphate pathway (Pentose phosphate cycle) (M00004)
* PRPP biosynthesis, ribose-5P => PRPP (M00005)
* Pentose phosphate pathway, oxidative phase, glucose-6P => ribulose-5P (M00006)
* Glycolysis (Embden-Meyerhof pathway), glucose => pyruvate (M00001)
* NAD biosynthesis, aspartate => quinolinate => NAD (M00115)
* Pentose phosphate pathway, non-oxidative phase, fructose-6P => ribose-5P (M00007)
* Citrate cycle (TCA cycle, Krebs cycle) (M00009)
* Proline biosynthesis, glutamate => proline (M00015)
* Lysine biosynthesis, succinyl-DAP pathway, aspartate => lysine (M00016)
* Threonine biosynthesis, aspartate => homoserine => threonine (M00018)
* Coenzyme A biosynthesis, pantothenate => CoA (M00120)
* Biotin biosynthesis, pimeloyl-ACP/CoA => biotin (M00123)
* C5 isoprenoid biosynthesis, mevalonate pathway (M00095)
* C5 isoprenoid biosynthesis, non-mevalonate pathway (M00096)
* Lycopene biosynthesis, geranylgeranyl-PP => lycopene (M00097)
* Propanoyl-CoA metabolism, propanoyl-CoA => succinyl-CoA (M00741)
* Assimilatory sulfate reduction, sulfate => H2S (M00176)
* Trans-cinnamate degradation, trans-cinnamate => acetyl-CoA (M00545)
* Purine degradation, xanthine => urea (M00546)
* Cytochrome bc1 complex respiratory unit (M00151)
* Cytochrome c oxidase, prokaryotes (M00155)
* UDP-Glc biosynthesis, Glc => UDP-Glc (M00549)
* Glycine cleavage system (M00621)
* Isoleucine biosynthesis, threonine => 2-oxobutanoate => isoleucine (M00570)
* Catechol meta-cleavage, catechol => acetyl-CoA / 4-methylcatechol => propanoyl-CoA (M00569)
* F-type ATPase, prokaryotes and chloroplasts (M00157)
* Phosphate acetyltransferase-acetate kinase pathway, acetyl-CoA => acetate (M00579)
* Leucine biosynthesis, 2-oxoisovalerate => 2-oxoisocaproate (M00432)
* Fatty acid biosynthesis, initiation (M00082)
* CAM (Crassulacean acid metabolism), dark (M00168)
* Pyruvate oxidation, pyruvate => acetyl-CoA (M00307)
* beta-Oxidation (M00087)
* Phosphatidylcholine (PC) biosynthesis, PE => PC (M00091)
* Phosphatidylethanolamine (PE) biosynthesis, PA => PS => PE (M00093)
* 9-membered enediyne core biosynthesis, malonyl-CoA => 3-hydroxyhexadeca-4,6,8,10,12,14-hexaenoyl-ACP => 9-membered enediyne core (M00824)
* Arginine biosynthesis, ornithine => arginine (M00844)
* Siroheme biosynthesis, glutamyl-tRNA => siroheme (M00846)
* dTDP-L-Rha biosynthesis, Glc-1P => dTDP-L-Rha (M00793)
* Glycogen biosynthesis, glucose-1P => glycogen/starch (M00854)
* Lipoic acid biosynthesis, plants and bacteria, octanoyl-ACP => dihydrolipoyl-E2/H (M00881)
* Pyrimidine deoxyribonucleotide biosynthesis, UDP => dTTP (M00938)
* UDP-L-FucNAc biosynthesis, UDP-GlcNAc => UDP-L-FucNAc (M00923)
* Proline degradation, proline => glutamate (M00970)
* Proline metabolism (M00972)
* Guanine ribonucleotide degradation, GMP => Urate (M00959)
* Heme biosynthesis, bacteria, glutamyl-tRNA => coproporphyrin III => heme (M00926)
* UDP-GlcNAc biosynthesis, prokaryotes, Fru-6P => UDP-GlcNAc (M00909)
* Adenine ribonucleotide degradation, AMP => Urate (M00958)
* Pyridoxal phosphate biosynthesis, R5P + glyceraldehyde-3P + glutamine => pyridoxal-P (M00916)
* Menaquinone biosynthesis, futalosine pathway (M00930)
* UDP-MurNAc biosynthesis, Fru-6P => UDP-MurNAc (M00995)
* Ornithine-ammonia cycle (M00978)
* GDP-D-Rha4N biosynthesis, Fru-6P => GDP-D-Rha4N (M01006)
* GDP-Man biosynthesis, Fru-6P => GDP-Man (M01000)
